Methylacidiphylum fumariolicum Pic - GEMv1.0.2 (asaldivar93/teaching_m_models): Citric Acid Cycle
Organism: an organism or community that the file does not name
6 reactions and 8 genes.
The model file names no subsystems; reactions are grouped by the subsystem or pathway that their identifiers have in BiGG, VMH, KEGG or MetaCyc, so a group may be only a fragment of its pathway.

1. Succinyl-CoA synthetase (ADP-forming) (SUCOAS), EC 6.2.1.5
   ATP + CoA + succinate <=> ADP + phosphate + succinyl-CoA  (cytosol)
   Genes: sucC or sucD

2. Malate dehydrogenase (MDH), EC 1.1.1.37
   (S)-malate + NAD+ <=> NADH + oxaloacetate + H+  (cytosol)
   Genes: mdh

3. Citrate synthase (CS), EC 2.3.3.1, 2.3.3.16
   acetyl-CoA + oxaloacetate + H2O => citrate + CoA + H+  (cytosol)
   Genes: KZZ20_RS01355

4. Aconitate hydratase (ACONT), EC 4.2.1.3
   citrate <=> D-threo-isocitrate  (cytosol)
   Genes: acnA or KZZ20_RS09995

5. 2-Oxogluterate dehydrogenase (AKGDH), EC 1.2.1.105
   CoA + NAD+ + 2-oxoglutarate => CO2 + NADH + succinyl-CoA  (cytosol)
   Genes: KZZ20_RS08035

6. Fumarase (FUM), EC 4.2.1.2
   (S)-malate <=> fumarate + H2O  (cytosol)
   Genes: fumC

Genes: sucC, sucD, mdh, KZZ20_RS08035, KZZ20_RS01355, acnA, KZZ20_RS09995, fumC